One subsystem of KBase model GCF_001750165.1, a genome-scale metabolic model of Pseudoalteromonas luteoviolacea: 3 reactions and 2 genes.
The model file names no subsystems; reactions are grouped by the subsystem or pathway that their identifiers have in BiGG, VMH, KEGG or MetaCyc, so a group may be only a fragment of its pathway.

- H2O + Inositol 1-phosphate -> Phosphate + L-Inositol in the cytosol. 1D-myo-Inositol 1-phosphate phosphohydrolase (EC 3.1.3.25), encoded by S4054249_RS04180. KEGG R01185.
- H2O + Inositol 4-phosphate -> Phosphate + L-Inositol in the cytosol. 1D-myo-Inositol 4-phosphate phosphohydrolase (EC 3.1.3.25), encoded by S4054249_RS04180. KEGG R01186.
- 2-Inosose -> H2O + DKDI in the cytosol. 2,4,6/3,5-Pentahydroxycyclohexanone hydro-lyase (EC 4.2.1.44), encoded by S4054249_RS14065. KEGG R02782.

Genes: S4054249_RS04180, S4054249_RS14065

Subsystem: Inositol phosphate metabolism